Pathway: Viral life cycle - HIV-1 - Streptococcus agalactiae 138spar
KEGG pathway sagc03250
Organism: Streptococcus agalactiae 138spar (Prokaryotes > Bacteria > Bacilli > Streptococcus)
Genes are placed on KEGG's reference pathway by orthology. The organism may not use every step.
Class: Genetic Information Processing > Information processing in viruses

[Genes]
DN94_06820: peptidylprolyl isomerase [K03767; EC 5.2.1.8]
